A KEGG organism pathway
Organism: Paenibacillus sp. JNUCC32 (Prokaryotes > Bacteria > Bacilli > Paenibacillus)
Genes are placed on KEGG's reference pathway by orthology. The organism may not use every step.
Only part of this genome's gene assignments is listed here. (part 1 of 4)

Reaction sequence 1 (genes listed for only part of it)
1. Acetyl-[acyl-carrier protein] + Malonyl-[acyl-carrier protein] <=> Acetoacetyl-[acp]. Acetyl-[acyl-carrier protein] + Malonyl-[acyl-carrier protein] <=> Acetoacetyl-[acp] + CO2 + Acyl-carrier protein (R04355, EC 2.3.1.179). Catalysed by 3-oxoacyl-[acyl-carrier-protein] synthase II: fabF (JNUCC32_04705), fabF (JNUCC32_22900).
2. Acetoacetyl-[acp] <=> (3R)-3-Hydroxybutanoyl-[acyl-carrier protein]. (3R)-3-Hydroxybutanoyl-[acyl-carrier protein] + NADP+ <=> Acetoacetyl-[acp] + NADPH + H+ (R04533, EC 1.1.1.100). Catalysed by 3-oxoacyl-[acyl-carrier protein] reductase: JNUCC32_01005, fabG (JNUCC32_04695).
3. (3R)-3-Hydroxybutanoyl-[acyl-carrier protein] <=> But-2-enoyl-[acyl-carrier protein]. (3R)-3-Hydroxybutanoyl-[acyl-carrier protein] <=> But-2-enoyl-[acyl-carrier protein] + H2O (R04428, EC 4.2.1.59). Catalysed by 3-hydroxyacyl-[acyl-carrier-protein] dehydratase: fabZ (JNUCC32_27300).
4. But-2-enoyl-[acyl-carrier protein] <=> Butyryl-[acp]. Reaction R04429 or R04430.
5. Butyryl-[acp] + Malonyl-[acyl-carrier protein] <=> 3-Oxohexanoyl-[acp]. Butyryl-[acp] + Malonyl-[acyl-carrier protein] <=> 3-Oxohexanoyl-[acp] + CO2 + Acyl-carrier protein (R04952, EC 2.3.1.179). Catalysed by 3-oxoacyl-[acyl-carrier-protein] synthase II: fabF.
6. 3-Oxohexanoyl-[acp] <=> (3R)-3-Hydroxyhexanoyl-[acyl-carrier protein]. (3R)-3-Hydroxyhexanoyl-[acyl-carrier protein] + NADP+ <=> 3-Oxohexanoyl-[acp] + NADPH + H+ (R04953, EC 1.1.1.100). Catalysed by 3-oxoacyl-[acyl-carrier protein] reductase: JNUCC32_01005, fabG.
7. (3R)-3-Hydroxyhexanoyl-[acyl-carrier protein] <=> trans-Hex-2-enoyl-[acp]. (3R)-3-Hydroxyhexanoyl-[acyl-carrier protein] <=> trans-Hex-2-enoyl-[acp] + H2O (R04954, EC 4.2.1.59). Catalysed by 3-hydroxyacyl-[acyl-carrier-protein] dehydratase: fabZ.
8. trans-Hex-2-enoyl-[acp] <=> Hexanoyl-[acp]. Reaction R04955 or R04956.
9. Hexanoyl-[acp] + Malonyl-[acyl-carrier protein] <=> 3-Oxooctanoyl-[acp]. Hexanoyl-[acp] + Malonyl-[acyl-carrier protein] <=> 3-Oxooctanoyl-[acp] + CO2 + Acyl-carrier protein (R04957, EC 2.3.1.179). Catalysed by 3-oxoacyl-[acyl-carrier-protein] synthase II: fabF.
10. 3-Oxooctanoyl-[acp] <=> (3R)-3-Hydroxyoctanoyl-[acyl-carrier protein]. (3R)-3-Hydroxyoctanoyl-[acyl-carrier protein] + NADP+ <=> 3-Oxooctanoyl-[acp] + NADPH + H+ (R04536, EC 1.1.1.100). Catalysed by 3-oxoacyl-[acyl-carrier protein] reductase: JNUCC32_01005, fabG.
11. (3R)-3-Hydroxyoctanoyl-[acyl-carrier protein] <=> trans-Oct-2-enoyl-[acp]. (3R)-3-Hydroxyoctanoyl-[acyl-carrier protein] <=> trans-Oct-2-enoyl-[acp] + H2O (R04537, EC 4.2.1.59). Catalysed by 3-hydroxyacyl-[acyl-carrier-protein] dehydratase: fabZ.
12. trans-Oct-2-enoyl-[acp] <=> Octanoyl-[acp]. Reaction R04958 or R04959.
13. Octanoyl-[acp] + Malonyl-[acyl-carrier protein] <=> 3-Oxodecanoyl-[acp]. Octanoyl-[acp] + Malonyl-[acyl-carrier protein] <=> 3-Oxodecanoyl-[acp] + CO2 + Acyl-carrier protein (R04960, EC 2.3.1.179). Catalysed by 3-oxoacyl-[acyl-carrier-protein] synthase II: fabF.
14. 3-Oxodecanoyl-[acp] <=> (3R)-3-Hydroxydecanoyl-[acyl-carrier protein]. (3R)-3-Hydroxydecanoyl-[acyl-carrier protein] + NADP+ <=> 3-Oxodecanoyl-[acp] + NADPH (R04534, EC 1.1.1.100). Catalysed by 3-oxoacyl-[acyl-carrier protein] reductase: JNUCC32_01005, fabG.
15. (3R)-3-Hydroxydecanoyl-[acyl-carrier protein] <=> trans-Dec-2-enoyl-[acp]. (3R)-3-Hydroxydecanoyl-[acyl-carrier protein] <=> trans-Dec-2-enoyl-[acp] + H2O (R04535, EC 4.2.1.59). Catalysed by 3-hydroxyacyl-[acyl-carrier-protein] dehydratase: fabZ.
16. trans-Dec-2-enoyl-[acp] <=> Decanoyl-[acp]. Reaction R04961 or R04962.
17. Decanoyl-[acp] + Malonyl-[acyl-carrier protein] <=> 3-Oxododecanoyl-[acp]. Decanoyl-[acp] + Malonyl-[acyl-carrier protein] <=> 3-Oxododecanoyl-[acp] + CO2 + Acyl-carrier protein (R04963, EC 2.3.1.179). Catalysed by 3-oxoacyl-[acyl-carrier-protein] synthase II: fabF.
18. 3-Oxododecanoyl-[acp] <=> (3R)-3-Hydroxydodecanoyl-[acyl-carrier protein]. (3R)-3-Hydroxydodecanoyl-[acyl-carrier protein] + NADP+ <=> 3-Oxododecanoyl-[acp] + NADPH + H+ (R04964, EC 1.1.1.100). Catalysed by 3-oxoacyl-[acyl-carrier protein] reductase: JNUCC32_01005, fabG.
19. (3R)-3-Hydroxydodecanoyl-[acyl-carrier protein] <=> trans-Dodec-2-enoyl-[acp]. (3R)-3-Hydroxydodecanoyl-[acyl-carrier protein] <=> trans-Dodec-2-enoyl-[acp] + H2O (R04965, EC 4.2.1.59). Catalysed by 3-hydroxyacyl-[acyl-carrier-protein] dehydratase: fabZ.
20. trans-Dodec-2-enoyl-[acp] <=> Dodecanoyl-[acyl-carrier protein]. Reaction R04724 or R04725.
21. Dodecanoyl-[acyl-carrier protein] + Malonyl-[acyl-carrier protein] <=> 3-Oxotetradecanoyl-[acp]. Dodecanoyl-[acyl-carrier protein] + Malonyl-[acyl-carrier protein] <=> 3-Oxotetradecanoyl-[acp] + CO2 + Acyl-carrier protein (R04726, EC 2.3.1.179). Catalysed by 3-oxoacyl-[acyl-carrier-protein] synthase II: fabF.
22. 3-Oxotetradecanoyl-[acp] <=> (3R)-3-Hydroxytetradecanoyl-[acyl-carrier protein]. (3R)-3-Hydroxytetradecanoyl-[acyl-carrier protein] + NADP+ <=> 3-Oxotetradecanoyl-[acp] + NADPH + H+ (R04566, EC 1.1.1.100). Catalysed by 3-oxoacyl-[acyl-carrier protein] reductase: JNUCC32_01005, fabG.
23. (3R)-3-Hydroxytetradecanoyl-[acyl-carrier protein] <=> trans-Tetradec-2-enoyl-[acp]. (3R)-3-Hydroxytetradecanoyl-[acyl-carrier protein] <=> trans-Tetradec-2-enoyl-[acp] + H2O (R04568, EC 4.2.1.59). Catalysed by 3-hydroxyacyl-[acyl-carrier-protein] dehydratase: fabZ.
24. trans-Tetradec-2-enoyl-[acp] <=> Tetradecanoyl-[acp]. Reaction R04966 or R04967.
25. Tetradecanoyl-[acp] + Malonyl-[acyl-carrier protein] <=> 3-Oxohexadecanoyl-[acp]. Tetradecanoyl-[acp] + Malonyl-[acyl-carrier protein] <=> 3-Oxohexadecanoyl-[acp] + CO2 + Acyl-carrier protein (R04968, EC 2.3.1.179). Catalysed by 3-oxoacyl-[acyl-carrier-protein] synthase II: fabF.
26. 3-Oxohexadecanoyl-[acp] <=> (3R)-3-Hydroxypalmitoyl-[acyl-carrier protein]. (3R)-3-Hydroxypalmitoyl-[acyl-carrier protein] + NADP+ <=> 3-Oxohexadecanoyl-[acp] + NADPH + H+ (R04543, EC 1.1.1.100). Catalysed by 3-oxoacyl-[acyl-carrier protein] reductase: JNUCC32_01005, fabG.
27. (3R)-3-Hydroxypalmitoyl-[acyl-carrier protein] <=> trans-Hexadec-2-enoyl-[acp]. (3R)-3-Hydroxypalmitoyl-[acyl-carrier protein] <=> trans-Hexadec-2-enoyl-[acp] + H2O (R04544, EC 4.2.1.59). Catalysed by 3-hydroxyacyl-[acyl-carrier-protein] dehydratase: fabZ.
28. trans-Hexadec-2-enoyl-[acp] <=> Hexadecanoyl-[acp]. Reaction R04969 or R04970.

Reaction sequence 2 (genes listed for only part of it)
1. Pyruvate <=> (S)-2-Acetolactate. (S)-2-Acetolactate + CO2 <=> 2 Pyruvate (R00226, EC 2.2.1.6). Catalysed by acetolactate synthase I/II/III large subunit: ilvB (JNUCC32_00275), ilvB (JNUCC32_01550); acetolactate synthase I/III small subunit: ilvN (JNUCC32_00280).
2. (S)-2-Acetolactate <=> 3-Hydroxy-3-methyl-2-oxobutanoic acid (R05071, EC 1.1.1.86). Catalysed by ketol-acid reductoisomerase: ilvC (JNUCC32_00285).
3. 3-Hydroxy-3-methyl-2-oxobutanoic acid => (R)-2,3-Dihydroxy-3-methylbutanoate. (R)-2,3-Dihydroxy-3-methylbutanoate + NADP+ <=> 3-Hydroxy-3-methyl-2-oxobutanoic acid + NADPH + H+ (R04440, EC 1.1.1.86). Catalysed by ketol-acid reductoisomerase: ilvC.
- Alternative to steps 2-3: (S)-2-Acetolactate => (R)-2,3-Dihydroxy-3-methylbutanoate. (R)-2,3-Dihydroxy-3-methylbutanoate + NADP+ <=> (S)-2-Acetolactate + NADPH + H+ (R04439, EC 1.1.1.86). Catalysed by ketol-acid reductoisomerase: ilvC.
4. (R)-2,3-Dihydroxy-3-methylbutanoate <=> 3-Methyl-2-oxobutanoic acid. (R)-2,3-Dihydroxy-3-methylbutanoate <=> 3-Methyl-2-oxobutanoic acid + H2O (R04441, EC 4.2.1.9). Catalysed by dihydroxy-acid dehydratase: ilvD (JNUCC32_11110), ilvD (JNUCC32_17305).
5. 3-Methyl-2-oxobutanoic acid <=> L-Valine. Reaction R01214.
6. New starting compound: 2-Oxobutanoate <=> (S)-2-Aceto-2-hydroxybutanoate. Pyruvate + 2-Oxobutanoate <=> (S)-2-Aceto-2-hydroxybutanoate + CO2 (R08648, EC 2.2.1.6). Catalysed by acetolactate synthase I/II/III large subunit: ilvB; acetolactate synthase I/III small subunit: ilvN.
7. (S)-2-Aceto-2-hydroxybutanoate <=> (R)-3-Hydroxy-3-methyl-2-oxopentanoate (R05069, EC 1.1.1.86). Catalysed by ketol-acid reductoisomerase: ilvC.
8. (R)-3-Hydroxy-3-methyl-2-oxopentanoate => (R)-2,3-Dihydroxy-3-methylpentanoate. (R)-2,3-Dihydroxy-3-methylpentanoate + NADP+ <=> (R)-3-Hydroxy-3-methyl-2-oxopentanoate + NADPH + H+ (R05068, EC 1.1.1.86). Catalysed by ketol-acid reductoisomerase: ilvC.
9. (R)-2,3-Dihydroxy-3-methylpentanoate <=> (S)-3-Methyl-2-oxopentanoic acid. (R)-2,3-Dihydroxy-3-methylpentanoate <=> (S)-3-Methyl-2-oxopentanoic acid + H2O (R05070, EC 4.2.1.9). Catalysed by dihydroxy-acid dehydratase: ilvD.
10. (S)-3-Methyl-2-oxopentanoic acid <=> L-Isoleucine. Reaction R02199.

Reaction sequence 3 (genes listed for only part of it)
1. 5-Phospho-alpha-D-ribose 1-diphosphate <=> 1-(5-Phospho-D-ribosyl)-ATP. 1-(5-Phospho-D-ribosyl)-ATP + Diphosphate <=> ATP + 5-Phospho-alpha-D-ribose 1-diphosphate (R01071, EC 2.4.2.17). Catalysed by ATP phosphoribosyltransferase regulatory subunit: JNUCC32_24340.
2. 1-(5-Phospho-D-ribosyl)-ATP <=> Phosphoribosyl-AMP. 1-(5-Phospho-D-ribosyl)-ATP + H2O <=> Phosphoribosyl-AMP + Diphosphate (R04035, EC 3.6.1.31). Catalysed by phosphoribosyl-AMP cyclohydrolase / phosphoribosyl-ATP pyrophosphohydrolase: JNUCC32_24305.
3. Phosphoribosyl-AMP <=> 5-(5-Phospho-D-ribosylaminoformimino)-1-(5-phosphoribosyl)-imidazole-4-carboxamide. Phosphoribosyl-AMP + H2O <=> 5-(5-Phospho-D-ribosylaminoformimino)-1-(5-phosphoribosyl)-imidazole-4-carboxamide (R04037, EC 3.5.4.19). Catalysed by phosphoribosyl-AMP cyclohydrolase / phosphoribosyl-ATP pyrophosphohydrolase: JNUCC32_24305.
4. 5-(5-Phospho-D-ribosylaminoformimino)-1-(5-phosphoribosyl)-imidazole-4-carboxamide <=> N-(5'-Phospho-D-1'-ribulosylformimino)-5-amino-1-(5''-phospho-D-ribosyl)-4-imidazolecarboxamide (R04640, EC 5.3.1.16). Catalysed by phosphoribosylformimino-5-aminoimidazole carboxamide ribotide isomerase: hisA (JNUCC32_24315).
5. N-(5'-Phospho-D-1'-ribulosylformimino)-5-amino-1-(5''-phospho-D-ribosyl)-4-imidazolecarboxamide <=> D-erythro-1-(Imidazol-4-yl)glycerol 3-phosphate. N-(5'-Phospho-D-1'-ribulosylformimino)-5-amino-1-(5''-phospho-D-ribosyl)-4-imidazolecarboxamide + L-Glutamine <=> D-erythro-1-(Imidazol-4-yl)glycerol 3-phosphate + 1-(5'-Phosphoribosyl)-5-amino-4-imidazolecarboxamide + L-Glutamate (R04558, EC 4.3.2.10). Catalysed by imidazole glycerol-phosphate synthase subunit HisF: hisF (JNUCC32_24310); imidazole glycerol-phosphate synthase subunit HisH: hisH (JNUCC32_24320).
6. D-erythro-1-(Imidazol-4-yl)glycerol 3-phosphate <=> 3-(Imidazol-4-yl)-2-oxopropyl phosphate. Reaction R03457.
7. 3-(Imidazol-4-yl)-2-oxopropyl phosphate <=> L-Histidinol phosphate. L-Histidinol phosphate + 2-Oxoglutarate <=> 3-(Imidazol-4-yl)-2-oxopropyl phosphate + L-Glutamate (R03243, EC 2.6.1.9). Catalysed by histidinol-phosphate aminotransferase: JNUCC32_12260.
8. L-Histidinol phosphate <=> L-Histidinol. L-Histidinol phosphate + H2O <=> L-Histidinol + Orthophosphate (R03013, EC 3.1.3.15). Catalysed by histidinol-phosphatase (PHP family): JNUCC32_29820.
9. L-Histidinol <=> L-Histidinal. L-Histidinol + NAD+ <=> L-Histidinal + NADH + H+ (R03012, EC 1.1.1.23). Catalysed by histidinol dehydrogenase: hisD (JNUCC32_24330).
10. L-Histidinal <=> L-Histidine. L-Histidinal + H2O + NAD+ <=> L-Histidine + NADH + H+ (R01163, EC 1.1.1.23). Catalysed by histidinol dehydrogenase: hisD.

Reaction sequence 4 (genes listed for only part of it)
1. 5-Phospho-alpha-D-ribose 1-diphosphate + L-Glutamine <=> 5-Phosphoribosylamine. Reaction R01072.
2. 5-Phosphoribosylamine <=> 5'-Phosphoribosylglycinamide. ATP + 5-Phosphoribosylamine + Glycine <=> ADP + Orthophosphate + 5'-Phosphoribosylglycinamide (R04144, EC 6.3.4.13). Catalysed by phosphoribosylamine---glycine ligase: purD (JNUCC32_20555).
3. 5'-Phosphoribosylglycinamide <=> 5'-Phosphoribosyl-N-formylglycinamide. 10-Formyltetrahydrofolate + 5'-Phosphoribosylglycinamide <=> Tetrahydrofolate + 5'-Phosphoribosyl-N-formylglycinamide (R04325, EC 2.1.2.2). Catalysed by phosphoribosylglycinamide formyltransferase 1: purN (JNUCC32_20565).
4. 5'-Phosphoribosyl-N-formylglycinamide <=> 2-(Formamido)-N1-(5'-phosphoribosyl)acetamidine. ATP + 5'-Phosphoribosyl-N-formylglycinamide + L-Glutamine + H2O <=> ADP + Orthophosphate + 2-(Formamido)-N1-(5'-phosphoribosyl)acetamidine + L-Glutamate (R04463, EC 6.3.5.3). Catalysed by phosphoribosylformylglycinamidine synthase subunit PurS: purS (JNUCC32_20590); phosphoribosylformylglycinamidine synthase subunit PurQ / glutaminase: purQ (JNUCC32_20585); phosphoribosylformylglycinamidine synthase subunit PurL: purL (JNUCC32_20580).
5. 2-(Formamido)-N1-(5'-phosphoribosyl)acetamidine <=> Aminoimidazole ribotide. Reaction R04208.
6. Aminoimidazole ribotide <=> 5-Carboxyamino-1-(5-phospho-D-ribosyl)imidazole. ATP + Aminoimidazole ribotide + HCO3- <=> ADP + Orthophosphate + 5-Carboxyamino-1-(5-phospho-D-ribosyl)imidazole (R07404, EC 6.3.4.18). Catalysed by 5-(carboxyamino)imidazole ribonucleotide synthase: purK (JNUCC32_20605).
7. 5-Carboxyamino-1-(5-phospho-D-ribosyl)imidazole <=> 1-(5-Phospho-D-ribosyl)-5-amino-4-imidazolecarboxylate (R07405, EC 5.4.99.18). Catalysed by 5-(carboxyamino)imidazole ribonucleotide mutase: purE (JNUCC32_20610).
8. 1-(5-Phospho-D-ribosyl)-5-amino-4-imidazolecarboxylate <=> 1-(5'-Phosphoribosyl)-5-amino-4-(N-succinocarboxamide)-imidazole. Reaction R04591.
9. 1-(5'-Phosphoribosyl)-5-amino-4-(N-succinocarboxamide)-imidazole <=> 1-(5'-Phosphoribosyl)-5-amino-4-imidazolecarboxamide. 1-(5'-Phosphoribosyl)-5-amino-4-(N-succinocarboxamide)-imidazole <=> Fumarate + 1-(5'-Phosphoribosyl)-5-amino-4-imidazolecarboxamide (R04559, EC 4.3.2.2). Catalysed by adenylosuccinate lyase: purB (JNUCC32_20600).
10. 1-(5'-Phosphoribosyl)-5-amino-4-imidazolecarboxamide <=> 1-(5'-Phosphoribosyl)-5-formamido-4-imidazolecarboxamide. 10-Formyltetrahydrofolate + 1-(5'-Phosphoribosyl)-5-amino-4-imidazolecarboxamide <=> Tetrahydrofolate + 1-(5'-Phosphoribosyl)-5-formamido-4-imidazolecarboxamide (R04560, EC 2.1.2.3). Catalysed by phosphoribosylaminoimidazolecarboxamide formyltransferase / IMP cyclohydrolase: purH (JNUCC32_20560).
11. 1-(5'-Phosphoribosyl)-5-formamido-4-imidazolecarboxamide <=> IMP. IMP + H2O <=> 1-(5'-Phosphoribosyl)-5-formamido-4-imidazolecarboxamide (R01127, EC 3.5.4.10). Catalysed by phosphoribosylaminoimidazolecarboxamide formyltransferase / IMP cyclohydrolase: purH.

Reaction sequence 5 (genes listed for only part of it)
1. Cob(II)yrinate a,c diamide <=> Adenosyl cobyrinate a,c diamide. Reaction R12184.
2. Adenosyl cobyrinate a,c diamide <=> Adenosyl cobyrinate hexaamide. Reaction R05225.
3. Adenosyl cobyrinate hexaamide <=> Adenosyl cobinamide. ATP + Adenosyl cobyrinate hexaamide + (R)-1-Aminopropan-2-ol <=> ADP + Orthophosphate + Adenosyl cobinamide (R07302, EC 6.3.1.10). Catalysed by adenosylcobinamide-phosphate synthase: cobD (JNUCC32_00050).
4. Adenosyl cobinamide <=> Adenosyl cobinamide phosphate. Adenosyl cobinamide + ATP <=> Adenosyl cobinamide phosphate + ADP (R05221, EC 2.7.1.156). Catalysed by adenosylcobinamide kinase / adenosylcobinamide-phosphate guanylyltransferase: cobU (JNUCC32_00080). Alternatively: Adenosyl cobinamide + GTP <=> Adenosyl cobinamide phosphate + GDP (R06558, EC 2.7.1.156). Catalysed by adenosylcobinamide kinase / adenosylcobinamide-phosphate guanylyltransferase: cobU.
- Alternative to steps 3-4: Adenosyl cobyrinate hexaamide <=> Adenosyl cobinamide phosphate. Adenosyl cobyrinate hexaamide + D-1-Aminopropan-2-ol O-phosphate + ATP <=> Adenosyl cobinamide phosphate + ADP + Orthophosphate (R06529, EC 6.3.1.10). Catalysed by adenosylcobinamide-phosphate synthase: cobD.
5. Adenosyl cobinamide phosphate <=> Adenosine-GDP-cobinamide. Adenosyl cobinamide phosphate + GTP <=> Adenosine-GDP-cobinamide + Diphosphate (R05222, EC 2.7.7.62). Catalysed by adenosylcobinamide kinase / adenosylcobinamide-phosphate guanylyltransferase: cobU.
6. New starting compound: Dimethylbenzimidazole <=> N1-(5-Phospho-alpha-D-ribosyl)-5,6-dimethylbenzimidazole. Nicotinate D-ribonucleotide + Dimethylbenzimidazole <=> Nicotinate + N1-(5-Phospho-alpha-D-ribosyl)-5,6-dimethylbenzimidazole + H+ (R04148, EC 2.4.2.21). Catalysed by nicotinate-nucleotide--dimethylbenzimidazole phosphoribosyltransferase: cobT (JNUCC32_00075).
7. N1-(5-Phospho-alpha-D-ribosyl)-5,6-dimethylbenzimidazole <=> alpha-Ribazole. N1-(5-Phospho-alpha-D-ribosyl)-5,6-dimethylbenzimidazole + H2O <=> alpha-Ribazole + Orthophosphate (R04594, EC 3.1.3.73). Catalysed by alpha-ribazole phosphatase: JNUCC32_00055.
8. Adenosine-GDP-cobinamide + alpha-Ribazole <=> Cobamide coenzyme. Cobamide coenzyme + GMP <=> Adenosine-GDP-cobinamide + alpha-Ribazole (R05223, EC 2.7.8.26). Catalysed by adenosylcobinamide-GDP ribazoletransferase: cobS (JNUCC32_00085).

Reaction sequence 6
1. GTP <=> Formamidopyrimidine nucleoside triphosphate. GTP + H2O <=> Formamidopyrimidine nucleoside triphosphate (R00428, EC 3.5.4.16). Catalysed by GTP cyclohydrolase IA: folE (JNUCC32_21000).
2. Formamidopyrimidine nucleoside triphosphate <=> 2,5-Diaminopyrimidine nucleoside triphosphate. Formamidopyrimidine nucleoside triphosphate + H2O <=> 2,5-Diaminopyrimidine nucleoside triphosphate + Formate (R05046, EC 3.5.4.16). Catalysed by GTP cyclohydrolase IA: folE.
3. 2,5-Diaminopyrimidine nucleoside triphosphate <=> 2,5-Diamino-6-(5'-triphosphoryl-3',4'-trihydroxy-2'-oxopentyl)-amino-4-oxopyrimidine (R05048, EC 3.5.4.16). Catalysed by GTP cyclohydrolase IA: folE.
4. 2,5-Diamino-6-(5'-triphosphoryl-3',4'-trihydroxy-2'-oxopentyl)-amino-4-oxopyrimidine <=> 7,8-Dihydroneopterin 3'-triphosphate. 7,8-Dihydroneopterin 3'-triphosphate + H2O <=> 2,5-Diamino-6-(5'-triphosphoryl-3',4'-trihydroxy-2'-oxopentyl)-amino-4-oxopyrimidine (R04639, EC 3.5.4.16). Catalysed by GTP cyclohydrolase IA: folE.
5. 7,8-Dihydroneopterin 3'-triphosphate <=> 6-Carboxy-5,6,7,8-tetrahydropterin. 7,8-Dihydroneopterin 3'-triphosphate + H2O <=> 6-Carboxy-5,6,7,8-tetrahydropterin + Acetaldehyde + Triphosphate (R09959, EC 4.1.2.50). Catalysed by 6-pyruvoyltetrahydropterin/6-carboxytetrahydropterin synthase: queD (JNUCC32_18320).
6. 6-Carboxy-5,6,7,8-tetrahydropterin <=> 7-Carboxy-7-carbaguanine. 6-Carboxy-5,6,7,8-tetrahydropterin <=> 7-Carboxy-7-carbaguanine + Ammonia (R10002, EC 4.3.99.3). Catalysed by 7-carboxy-7-deazaguanine synthase: queE (JNUCC32_18325).
7. 7-Carboxy-7-carbaguanine <=> 7-Cyano-7-carbaguanine. 2 ATP + Ammonia + 7-Carboxy-7-carbaguanine <=> 2 AMP + 2 Diphosphate + 7-Cyano-7-carbaguanine (R09978, EC 6.3.4.20). Catalysed by 7-cyano-7-deazaguanine synthase: queC (JNUCC32_18315).
8. 7-Cyano-7-carbaguanine <=> 7-Aminomethyl-7-carbaguanine. 7-Aminomethyl-7-carbaguanine + 2 NADP+ <=> 7-Cyano-7-carbaguanine + 2 NADPH + 2 H+ (R07605, EC 1.7.1.13). Catalysed by 7-cyano-7-deazaguanine reductase: queF (JNUCC32_18330).

Reaction sequence 7
1. Oxaloacetate + Acetyl-CoA <=> Citrate. Citrate + CoA <=> Acetyl-CoA + H2O + Oxaloacetate (R00351, EC 2.3.3.5). Catalysed by 2-methylcitrate synthase: citZ (JNUCC32_01325).
2. Citrate <=> Isocitrate. Citrate <=> cis-Aconitate + H2O (R01325, EC 4.2.1.3). Catalysed by aconitate hydratase A / 2-methylisocitrate dehydratase: acnA (JNUCC32_20960). Then: Isocitrate <=> cis-Aconitate + H2O (R01900, EC 4.2.1.3). Catalysed by aconitate hydratase A / 2-methylisocitrate dehydratase: acnA. Alternatively: Citrate <=> Isocitrate (R01324, EC 4.2.1.3). Catalysed by aconitate hydratase A / 2-methylisocitrate dehydratase: acnA.
3. Isocitrate <=> 2-Oxoglutarate. Isocitrate + NADP+ <=> Oxalosuccinate + NADPH + H+ (R01899, EC 1.1.1.42). Catalysed by isocitrate dehydrogenase: icd (JNUCC32_01330). Then: Oxalosuccinate <=> 2-Oxoglutarate + CO2 (R00268, EC 1.1.1.42). Catalysed by isocitrate dehydrogenase: icd. Alternatively: Isocitrate + NADP+ <=> 2-Oxoglutarate + CO2 + NADPH + H+ (R00267, EC 1.1.1.42). Catalysed by isocitrate dehydrogenase: icd.

Reaction sequence 8 (genes listed for only part of it)
1. alpha-D-Glucose <=> alpha-D-Glucose 6-phosphate. ATP + alpha-D-Glucose <=> ADP + alpha-D-Glucose 6-phosphate (R01786, EC 2.7.1.2). Catalysed by glucokinase: JNUCC32_18465.
2. alpha-D-Glucose 6-phosphate <=> D-Fructose 6-phosphate. Reaction R13199.
3. D-Fructose 6-phosphate <=> D-Fructose 1,6-bisphosphate. ATP + D-Fructose 6-phosphate <=> ADP + D-Fructose 1,6-bisphosphate (R00756, EC 2.7.1.11). Catalysed by 6-phosphofructokinase 1: pfkA (JNUCC32_02835).
4. D-Fructose 1,6-bisphosphate <=> Glycerone phosphate + D-Glyceraldehyde 3-phosphate (R01068, EC 4.1.2.13). Catalysed by fructose-bisphosphate aldolase, class II: fba (JNUCC32_24495).
5. Glycerone phosphate <=> D-Glyceraldehyde 3-phosphate. Reaction R01015.
6. D-Glyceraldehyde 3-phosphate <=> 3-Phospho-D-glyceroyl phosphate. D-Glyceraldehyde 3-phosphate + Orthophosphate + NAD+ <=> 3-Phospho-D-glyceroyl phosphate + NADH + H+ (R01061, EC 1.2.1.12). Catalysed by glyceraldehyde 3-phosphate dehydrogenase (phosphorylating): gap (JNUCC32_24070).
7. 3-Phospho-D-glyceroyl phosphate <=> 3-Phospho-D-glycerate. Reaction R01512.
8. 3-Phospho-D-glycerate <=> 2-Phospho-D-glycerate. 2-Phospho-D-glycerate <=> 3-Phospho-D-glycerate (R01518, EC 5.4.2.11). Catalysed by 2,3-bisphosphoglycerate-dependent phosphoglycerate mutase: JNUCC32_04365.
9. 2-Phospho-D-glycerate <=> Phosphoenolpyruvate. 2-Phospho-D-glycerate <=> Phosphoenolpyruvate + H2O (R00658, EC 4.2.1.11). Catalysed by enolase 1/2/3: eno (JNUCC32_24050).
10. Phosphoenolpyruvate <=> Pyruvate. ATP + Pyruvate <=> ADP + Phosphoenolpyruvate (R00200, EC 2.7.1.40). Catalysed by pyruvate kinase: pyk (JNUCC32_01305), pyk (JNUCC32_19610).

Reaction sequence 9 (genes listed for only part of it)
1. Phosphoenolpyruvate + D-Erythrose 4-phosphate <=> 2-Dehydro-3-deoxy-D-arabino-heptonate 7-phosphate. Phosphoenolpyruvate + D-Erythrose 4-phosphate + H2O <=> 2-Dehydro-3-deoxy-D-arabino-heptonate 7-phosphate + Orthophosphate (R01826, EC 2.5.1.54). Catalysed by 3-deoxy-7-phosphoheptulonate synthase: aroF (JNUCC32_00560).
2. 2-Dehydro-3-deoxy-D-arabino-heptonate 7-phosphate <=> 3-Dehydroquinate. 2-Dehydro-3-deoxy-D-arabino-heptonate 7-phosphate <=> 3-Dehydroquinate + Orthophosphate (R03083, EC 4.2.3.4). Catalysed by 3-dehydroquinate synthase: aroB (JNUCC32_14335).
3. 3-Dehydroquinate <=> 3-Dehydroshikimate. 3-Dehydroquinate <=> 3-Dehydroshikimate + H2O (R03084, EC 4.2.1.10). Catalysed by 3-dehydroquinate dehydratase II: aroQ (JNUCC32_14930).
4. 3-Dehydroshikimate <=> Shikimate. Reaction R02413.
5. Shikimate <=> Shikimate 3-phosphate. Reaction R02412.
6. Shikimate 3-phosphate <=> 5-O-(1-Carboxyvinyl)-3-phosphoshikimate. Phosphoenolpyruvate + Shikimate 3-phosphate <=> Orthophosphate + 5-O-(1-Carboxyvinyl)-3-phosphoshikimate (R03460, EC 2.5.1.19). Catalysed by 3-phosphoshikimate 1-carboxyvinyltransferase: aroA (JNUCC32_15810).
7. 5-O-(1-Carboxyvinyl)-3-phosphoshikimate <=> Chorismate. 5-O-(1-Carboxyvinyl)-3-phosphoshikimate <=> Chorismate + Orthophosphate (R01714, EC 4.2.3.5). Catalysed by chorismate synthase: aroC (JNUCC32_14340), aroC (JNUCC32_24005).

Reaction sequence 10
1. IMP <=> Xanthosine 5'-phosphate. IMP + NAD+ + H2O <=> Xanthosine 5'-phosphate + NADH + H+ (R01130, EC 1.1.1.205). Catalysed by IMP dehydrogenase: guaB (JNUCC32_24705).
2. Xanthosine 5'-phosphate <=> GMP. ATP + Xanthosine 5'-phosphate + Ammonia <=> AMP + Diphosphate + GMP (R01230, EC 6.3.5.2). Catalysed by GMP synthase (glutamine-hydrolysing): guaA (JNUCC32_20770). Alternatively: ATP + Xanthosine 5'-phosphate + L-Glutamine + H2O <=> AMP + Diphosphate + GMP + L-Glutamate (R01231, EC 6.3.5.2). Catalysed by GMP synthase (glutamine-hydrolysing): guaA.
3. GMP <=> GDP. ATP + GMP <=> ADP + GDP (R00332, EC 2.7.4.8). Catalysed by guanylate kinase: gmk (JNUCC32_15625).
4. GDP <=> GTP. ATP + GDP <=> ADP + GTP (R00330, EC 2.7.4.6). Catalysed by nucleoside-diphosphate kinase: ndk (JNUCC32_14350).

Reaction sequence 11 (genes listed for only part of it)
1. 2-Oxoglutarate + Enzyme N6-(lipoyl)lysine => [Dihydrolipoyllysine-residue succinyltransferase] S-succinyldihydrolipoyllysine. Reaction R00621 then R03316 or R01700.
2. [Dihydrolipoyllysine-residue succinyltransferase] S-succinyldihydrolipoyllysine => Succinyl-CoA + Enzyme N6-(dihydrolipoyl)lysine. Succinyl-CoA + Enzyme N6-(dihydrolipoyl)lysine <=> CoA + [Dihydrolipoyllysine-residue succinyltransferase] S-succinyldihydrolipoyllysine (R02570, EC 2.3.1.61). Catalysed by 2-oxoglutarate dehydrogenase E2 component (dihydrolipoamide succinyltransferase): odhB (JNUCC32_05750).
3. Enzyme N6-(dihydrolipoyl)lysine <=> Enzyme N6-(lipoyl)lysine. Enzyme N6-(dihydrolipoyl)lysine + NAD+ <=> Enzyme N6-(lipoyl)lysine + NADH + H+ (R07618, EC 1.8.1.4). Catalysed by dihydrolipoyl dehydrogenase: lpdA (JNUCC32_13095), lpdA (JNUCC32_14740).
4. Succinyl-CoA <=> Succinate. ATP + Succinate + CoA <=> ADP + Orthophosphate + Succinyl-CoA (R00405, EC 6.2.1.5). Catalysed by succinyl-CoA synthetase alpha subunit: sucD (JNUCC32_04905); succinyl-CoA synthetase beta subunit: sucC (JNUCC32_04900).
5. Succinate <=> Fumarate. Quinone + Succinate <=> Hydroquinone + Fumarate (R02164, EC 1.3.5.1). Catalysed by succinate dehydrogenase flavoprotein subunit: sdhA (JNUCC32_29790); succinate dehydrogenase iron-sulfur subunit: sdhB (JNUCC32_29795); succinate dehydrogenase cytochrome b subunit: JNUCC32_29785.
6. Fumarate <=> (S)-Malate. (S)-Malate <=> Fumarate + H2O (R01082, EC 4.2.1.2). Catalysed by fumarate hydratase, class II: fumC (JNUCC32_26715).
7. (S)-Malate <=> Oxaloacetate. (S)-Malate + NAD+ <=> Oxaloacetate + NADH + H+ (R00342, EC 1.1.1.37). Catalysed by malate dehydrogenase: mdh (JNUCC32_01335).

Reaction sequence 12 (genes listed for only part of it)
1. UDP <=> dUDP. Reaction R02018.
2. dUDP <=> dUTP. ATP + dUDP <=> ADP + dUTP (R02331, EC 2.7.4.6). Catalysed by nucleoside-diphosphate kinase: ndk.
3. dUTP <=> dUMP. dUTP + H2O <=> dUMP + Diphosphate (R02100, EC 3.6.1.23). Catalysed by dUTP diphosphatase: dut (JNUCC32_05235).
4. dUMP <=> dTMP. dUMP + 5,10-Methylenetetrahydrofolate <=> Dihydrofolate + dTMP (R02101, EC 2.1.1.45). Catalysed by thymidylate synthase: thyA (JNUCC32_13090). Alternatively: 5,10-Methylenetetrahydrofolate + dUMP + NADPH + H+ <=> Tetrahydrofolate + dTMP + NADP+ (R06613, EC 2.1.1.148). Catalysed by thymidylate synthase (FAD): thyX (JNUCC32_31405).
5. dTMP <=> dTDP. Reaction R02094.
6. dTDP <=> dTTP. ATP + dTDP <=> ADP + dTTP (R02093, EC 2.7.4.6). Catalysed by nucleoside-diphosphate kinase: ndk.

Reaction sequence 13 (genes listed for only part of it)
1. D-Fructose 6-phosphate <=> D-Glucosamine 6-phosphate. L-Glutamine + D-Fructose 6-phosphate <=> L-Glutamate + D-Glucosamine 6-phosphate (R00768, EC 2.6.1.16). Catalysed by glutamine---fructose-6-phosphate transaminase (isomerizing): glmS (JNUCC32_28415).
2. D-Glucosamine 6-phosphate <=> alpha-D-Glucosamine 1-phosphate. Reaction R02060.
3. alpha-D-Glucosamine 1-phosphate <=> N-Acetyl-alpha-D-glucosamine 1-phosphate. Acetyl-CoA + alpha-D-Glucosamine 1-phosphate <=> CoA + N-Acetyl-alpha-D-glucosamine 1-phosphate (R05332, EC 2.3.1.157). Catalysed by bifunctional UDP-N-acetylglucosamine pyrophosphorylase / glucosamine-1-phosphate N-acetyltransferase: glmU (JNUCC32_24915).
4. N-Acetyl-alpha-D-glucosamine 1-phosphate <=> UDP-N-acetyl-alpha-D-glucosamine. UTP + N-Acetyl-alpha-D-glucosamine 1-phosphate <=> Diphosphate + UDP-N-acetyl-alpha-D-glucosamine (R00416, EC 2.7.7.23). Catalysed by bifunctional UDP-N-acetylglucosamine pyrophosphorylase / glucosamine-1-phosphate N-acetyltransferase: glmU.
5. UDP-N-acetyl-alpha-D-glucosamine <=> UDP-N-acetyl-3-(1-carboxyvinyl)-D-glucosamine. Reaction R00660.
6. UDP-N-acetyl-3-(1-carboxyvinyl)-D-glucosamine <=> UDP-N-acetylmuramate. UDP-N-acetylmuramate + NAD+ <=> UDP-N-acetyl-3-(1-carboxyvinyl)-D-glucosamine + NADH + H+ (R03191, EC 1.3.1.98). Catalysed by UDP-N-acetylmuramate dehydrogenase: JNUCC32_05995. Alternatively: UDP-N-acetylmuramate + NADP+ <=> UDP-N-acetyl-3-(1-carboxyvinyl)-D-glucosamine + NADPH + H+ (R03192, EC 1.3.1.98). Catalysed by UDP-N-acetylmuramate dehydrogenase: JNUCC32_05995.

Reaction sequence 14 (genes listed for only part of it)
1. L-Aspartate <=> 4-Phospho-L-aspartate. Reaction R00480.
2. 4-Phospho-L-aspartate <=> L-Aspartate 4-semialdehyde. L-Aspartate 4-semialdehyde + Orthophosphate + NADP+ <=> 4-Phospho-L-aspartate + NADPH + H+ (R02291, EC 1.2.1.11). Catalysed by aspartate-semialdehyde dehydrogenase: asd (JNUCC32_11805).
3. L-Aspartate 4-semialdehyde <=> (2S,4S)-4-Hydroxy-2,3,4,5-tetrahydrodipicolinate. L-Aspartate 4-semialdehyde + Pyruvate <=> (2S,4S)-4-Hydroxy-2,3,4,5-tetrahydrodipicolinate + H2O (R10147, EC 4.3.3.7). Catalysed by 4-hydroxy-tetrahydrodipicolinate synthase: dapA (JNUCC32_05260).

This pathway is Metabolic pathways - Paenibacillus sp. JNUCC32.
KEGG pathway pajn01100
Class: Pathway map
